Cardiolipin Biosynthesis CL(15:1(9Z)/15:1(11Z)/16:1(11Z)/20:0) (SMP0011284, PW012142)

Organism: Saccharomyces cerevisiae
Category: Metabolic

Description:
The biosynthesis of cardiolipin (CL) begins in the endoplasmic reticulum. Glycerone phosphate interacts with an NADPH resulting in the release of NADP and glycerol 3-phosphate. Glycerol 3-phosphate reacts with glycerol-3-phosphate O-acyltransferase resulting in the release of 1-acyl-sn-glycerol 3-phosphate (lysophosphatidic acid or LysoPA). The resulting compound reacts with an acyl-CoA via lysophosphatidate acyltransferase, resulting in the release of a phosphatidic acid (PA or 1,2-diacyl-sn-glycerol 3-phosphate). Phosphatidic acid is transported to the mitochondrial outer membrane. Once in, it gets transported into the mitochondrial inner membrane. The phosphatidic acid reacts with cytidine triphosphate through a phosphatidate cytidyltransferase resulting in the release of a CDP-diacylglycerol (CDP-DG). The resulting compound reacts with a glycerol 3-phosphate through a CDP-diacylglycerol-glycerol-3-phosphate 3-phosphatidyltransferase resulting in the release of cytidine monophosphate and phosphatidylglycerophosphate (PGP). PGP reacts with phosphatidylglycerophosphatase GEP4 resulting in the release of phosphatidylglycerol (PG). PG reacts with a CDP-DG through a cardiolipin synthase resulting in the release of CL and cytidine monophosphate. Cardiolipin remodelling begins with the removal of an acyl chain to form 1-monolysocardiolipin (1-MLCL) via the lipase Cld1p. This is followed by the enzyme Taz1p transferring an acyl chain from a phospholipid (e.g. phosphatidylcholine) to reform cardiolipin.

Proteins:
Glycerol-3-phosphate O-acyltransferase 2 (GPT2, P36148); Glycerol-3-phosphate O-acyltransferase 1 (SCT1, P32784); acyl-CoA:lyso-phospholipid acyltransferase (ALE1, Q08548); Probable 1-acyl-sn-glycerol-3-phosphate acyltransferase (SLC1, P33333); Lipase 4 (TGL4, P36165); Lysophosphatidic acid:oleoyl-CoA acyltransferase 1 (LOA1, Q06508); Lipase 5 (TGL5, Q12043); CDP-diacylglycerol--glycerol-3-phosphate 3-phosphatidyltransferase (PGS1, P25578); Phosphatidate cytidylyltransferase, mitochondrial (TAM41, P53230); Phosphatidylglycerophosphatase GEP4, mitochondrial (GEP4, P38812); Protein UPS1, mitochondrial (UPS1, Q05776); Mitochondrial distribution and morphology protein 34 (MDM34, P53083); Phosphatidate cytidylyltransferase (CDS1, P38221); Mitochondrial distribution and morphology protein 35 (MDM35, O60200); Maintenance of mitochondrial morphology protein 1 (MMM1, P41800); Mitochondrial distribution and morphology protein 10 (MDM10, P18409); Mitochondrial distribution and morphology protein 12 (MDM12, Q92328); Cardiolipin synthase (CMP-forming) (CRD1, Q07560); lipase Cldp1 (CENPK1137D_3078, N1P9W4); transacylase Taz1p (CENPK1137D_1833, N1NWI7)

Metabolites:
(2E)-Hexadecenoyl-CoA; 1-MLCL(0:0/16:0/16:0/16:0); 1-palmitoylglycerol 3-phosphate; 2-MLCL(16:0/16:0/16:0/0:0); CDP-DG(15:1(9Z)/15:1(11Z)); CDP-DG(16:1(11Z)/20:0); CL(15:1(9Z)/15:1(11Z)/16:1(11Z)/20:0); Coenzyme A; Cytidine monophosphate; Cytidine triphosphate; Glycerol 3-phosphate; Glycerone phosphate; Hydrogen Ion; NADP; NADPH; PA(15:1(9Z)/15:1(11Z)); PG(15:1(9Z)/15:1(11Z)); PGP(15:1(9Z)/15:1(11Z)); Palmityl-CoA; Phosphate; Pyrophosphate; Water

Reactions and transport:
1. Hydrogen Ion + Glycerone phosphate + NADPH => NADP + Glycerol 3-phosphate
2. (2E)-Hexadecenoyl-CoA + Glycerol 3-phosphate => Coenzyme A + 1-palmitoylglycerol 3-phosphate; catalysed by Glycerol-3-phosphate O-acyltransferase (GPT2, SCT1)
3. Palmityl-CoA + 1-palmitoylglycerol 3-phosphate => Coenzyme A + PA(15:1(9Z)/15:1(11Z)); catalysed by oleoyl-CoA: lysophosphatidate acyltransferase (LOA1, ALE1, TGL4, SLC1, TGL5)
4. Transport: PA(15:1(9Z)/15:1(11Z)) [Mitochondrial Outer Membrane] => PA(15:1(9Z)/15:1(11Z)) [Inner Membrane]; transporter: Ups1/Mdm35p heterodimer (UPS1, MDM35)
5. Transport: PA(15:1(9Z)/15:1(11Z)) [Endoplasmic Reticulum] => PA(15:1(9Z)/15:1(11Z)) [Mitochondrial Outer Membrane]; transporter: ERMES COMPLEX (MMM1, MDM12, MDM10, MDM34)
6. PA(15:1(9Z)/15:1(11Z)) + Cytidine triphosphate + Hydrogen Ion => CDP-DG(15:1(9Z)/15:1(11Z)) + Pyrophosphate; catalysed by Phosphatidate cytidylyltransferase (CDS1, TAM41); EC 2.7.7.41
7. CDP-DG(15:1(9Z)/15:1(11Z)) + Glycerol 3-phosphate => Cytidine monophosphate + Hydrogen Ion + PGP(15:1(9Z)/15:1(11Z)); catalysed by CDP-diacylglycerol--glycerol-3-phosphate 3-phosphatidyltransferase (PGS1); EC 2.7.8.5
8. Water + PGP(15:1(9Z)/15:1(11Z)) => PG(15:1(9Z)/15:1(11Z)) + Phosphate; catalysed by Phosphatidylglycerophosphatase GEP4, mitochondrial (GEP4); EC 3.1.3.27
9. PG(15:1(9Z)/15:1(11Z)) + CDP-DG(16:1(11Z)/20:0) => Cytidine monophosphate + Hydrogen Ion + CL(15:1(9Z)/15:1(11Z)/16:1(11Z)/20:0); catalysed by Cardiolipin synthase (CMP-forming) (CRD1); EC 2.7.8.41
10. CL(15:1(9Z)/15:1(11Z)/16:1(11Z)/20:0) => CL(15:1(9Z)/15:1(11Z)/16:1(11Z)/20:0) (the change is not specified)
11. CL(15:1(9Z)/15:1(11Z)/16:1(11Z)/20:0) => 1-MLCL(0:0/16:0/16:0/16:0); catalysed by lipase Cldp1 (CENPK1137D_3078)
12. 1-MLCL(0:0/16:0/16:0/16:0) => 2-MLCL(16:0/16:0/16:0/0:0)
13. 2-MLCL(16:0/16:0/16:0/0:0) => 2-MLCL(16:0/16:0/16:0/0:0) (the change is not specified)
14. 2-MLCL(16:0/16:0/16:0/0:0) => CL(15:1(9Z)/15:1(11Z)/16:1(11Z)/20:0); catalysed by transacylase Taz1p (CENPK1137D_1833)